Pathway: Teichoic acid biosynthesis - Bordetella pertussis CS
KEGG pathway bpc00552
Organism: Bordetella pertussis CS (Prokaryotes > Bacteria > Betaproteobacteria > Bordetella)
Genes are placed on KEGG's reference pathway by orthology. The organism may not use every step.
Class: Metabolism > Glycan biosynthesis and metabolism

[Reactions]
  di-trans,poly-cis-Undecaprenyl diphosphate => di-trans,poly-cis-Undecaprenyl phosphate. di-trans,poly-cis-Undecaprenyl diphosphate + H2O <=> di-trans,poly-cis-Undecaprenyl phosphate + Orthophosphate (R05627, EC 3.6.1.27). Catalysed by undecaprenyl-diphosphatase: uppP (BPTD_1876).
  D-Alanine + (DAG)1 (Glc)2 (GlcNAc)1 (Gro)2 (*)1 (P)2 => (Ala)1 (DAG)1 (Glc)2 (GlcNAc)1 (Gro)2 (*)1 (P)2. ATP + D-Alanine + G13185 <=> AMP + Diphosphate + G13186 (R12812, EC 6.1.1.13). Catalysed by D-alanine--poly(phosphoribitol) ligase subunit 1: dltA (BPTD_2955); membrane protein involved in D-alanine export: dltB (BPTD_2956); D-alanine transfer protein: dltD (BPTD_2958); D-alanine--poly(phosphoribitol) ligase subunit 2: BPTD_2959.
  D-Alanine + (DAG)1 (Gal)2 (Glc)1 (Gro)2 (*)1 (P)2 => (Ala)1 (DAG)1 (Gal)2 (Glc)1 (Gro)2 (*)1 (P)2. ATP + D-Alanine + G13192 <=> AMP + Diphosphate + G13193 (R12904, EC 6.1.1.13). Catalysed by D-alanine--poly(phosphoribitol) ligase subunit 1: dltA; membrane protein involved in D-alanine export: dltB; D-alanine transfer protein: dltD; D-alanine--poly(phosphoribitol) ligase subunit 2: BPTD_2959.
  D-Alanine + alpha-Glycosylated WTA => (Ala)1 (Glc)1 (GlcNAc)1 (Gro)2 (ManNAc)1 (*)1 (P)2 (PP-Und)1. ATP + D-Alanine + alpha-Glycosylated WTA <=> AMP + Diphosphate + G13180 (R12863, EC 6.1.1.13). Catalysed by D-alanine--poly(phosphoribitol) ligase subunit 1: dltA; membrane protein involved in D-alanine export: dltB; D-alanine transfer protein: dltD; D-alanine--poly(phosphoribitol) ligase subunit 2: BPTD_2959.
  D-Alanine + beta-Glycosylated WTA => (Ala)1 (Glc)1 (GlcNAc)1 (Gro)1 (ManNAc)1 (Rib-ol)2 (*)1 (P)3 (PP-Und)1. ATP + D-Alanine + beta-Glycosylated WTA <=> AMP + Diphosphate + G13171 (R12867, EC 6.1.1.13). Catalysed by D-alanine--poly(phosphoribitol) ligase subunit 1: dltA; membrane protein involved in D-alanine export: dltB; D-alanine transfer protein: dltD; D-alanine--poly(phosphoribitol) ligase subunit 2: BPTD_2959.
  D-Alanine + alpha-O-GlcNAcylated WTA => (Ala)1 (GlcNAc)2 (Gro)2 (ManNAc)1 (Rib-ol)1 (*)1 (P)3 (PP-Und)1. ATP + D-Alanine + alpha-O-GlcNAcylated WTA <=> AMP + Diphosphate + G13175 (R12871, EC 6.1.1.13). Catalysed by D-alanine--poly(phosphoribitol) ligase subunit 1: dltA; membrane protein involved in D-alanine export: dltB; D-alanine transfer protein: dltD; D-alanine--poly(phosphoribitol) ligase subunit 2: BPTD_2959.
  D-Alanine + beta-O-GlcNAcylated WTA => (Ala)1 (GlcNAc)2 (Gro)2 (ManNAc)1 (Rib-ol)1 (*)1 (P)3 (PP-Und)1. ATP + D-Alanine + beta-O-GlcNAcylated WTA <=> AMP + Diphosphate + G13177 (R12873, EC 6.1.1.13). Catalysed by D-alanine--poly(phosphoribitol) ligase subunit 1: dltA; membrane protein involved in D-alanine export: dltB; D-alanine transfer protein: dltD; D-alanine--poly(phosphoribitol) ligase subunit 2: BPTD_2959.
  D-Alanine + (GlcNAc)2 (Gro)2 (ManNAc)1 (Rib-ol)1 (*)1 (P)3 (PP-Und)1 => (Ala)1 (GlcNAc)2 (Gro)2 (ManNAc)1 (Rib-ol)1 (*)1 (P)3 (PP-Und)1. ATP + D-Alanine + G13178 <=> AMP + Diphosphate + G13179 (R12875, EC 6.1.1.13). Catalysed by D-alanine--poly(phosphoribitol) ligase subunit 1: dltA; membrane protein involved in D-alanine export: dltB; D-alanine transfer protein: dltD; D-alanine--poly(phosphoribitol) ligase subunit 2: BPTD_2959.
  UDP-N-acetyl-alpha-D-glucosamine => UDP-2-acetamido-4-dehydro-2,6-dideoxyglucose. UDP-N-acetyl-alpha-D-glucosamine <=> UDP-2-acetamido-4-dehydro-2,6-dideoxyglucose + H2O (R10266, EC 4.2.1.135). Catalysed by UDP-N-acetylglucosamine 4,6-dehydratase: bplL (BPTD_0079).
